blankName (MetNetComp/sbml2escher): C5-branched dibasic acid metabolism
Organism: Homo sapiens
9 reactions and 6 genes.

1. MAR13087, EC 4.1.1.6
   cis-aconitate + H+ -> CO2 + itaconate  (mitochondria)
   Genes: ACOD1
   Evidence: PMID 23610393, 31548418
   Rhea 15254, 15253; KEGG R02243; MetaNetX MNXR107402

2. Itaconate:CoA ligase (GDP-forming) (MAR08662), EC 6.2.1.5
   CoA + GTP + itaconate <-> GDP + itaconyl-CoA + Pi  (mitochondria)
   Genes: (SUCLG1 and SUCLG2) or (SUCLA2 and SUCLG1)
   KEGG R02405; MetaNetX MNXR100883

3. Itaconate:CoA ligase (ADP-forming) (MAR08663), EC 6.2.1.5
   ADP + itaconyl-CoA + Pi <-> ATP + CoA + itaconate  (mitochondria)
   Genes: (SUCLG1 and SUCLG2) or (SUCLA2 and SUCLG1)
   KEGG R02404; MetaNetX MNXR100884

4. (3S)-citramalyl-CoA hydro-lyase (itaconyl-CoA-forming) (MAR08664), EC 4.2.1.56
   H2O + itaconyl-CoA -> (3S)-citramalyl-CoA  (mitochondria)
   Genes: AUH
   Evidence: PMID 29056341
   Rhea 13787, 13785; KEGG R02491; MetaNetX MNXR96733

5. MAR08665, EC 4.2.1.56
   (3S)-citramalyl-CoA <-> H2O + mesaconyl-CoA  (mitochondria)
   MetaNetX MNXR101512

6. MAR08667, EC 6.2.1.5
   ADP + mesaconyl-CoA + Pi <-> ATP + CoA + mesaconate  (mitochondria)
   Genes: (SUCLG1 and SUCLG2) or (SUCLA2 and SUCLG1)
   MetaNetX MNXR101452

7. MAR08668, EC 6.2.1.5
   CoA + GTP + mesaconate <-> GDP + mesaconyl-CoA + Pi  (mitochondria)
   Genes: (SUCLG1 and SUCLG2) or (SUCLA2 and SUCLG1)
   MetaNetX MNXR101453

8. MAR08669
   H2O + mesaconyl-CoA -> acetyl-CoA + pyruvate  (mitochondria)
   MetaNetX MNXR101469

9. (3S)-citramalyl-CoA pyruvate-lyase (acetyl-CoA-forming) (MAR08666), EC 4.1.3.25
   (3S)-citramalyl-CoA -> acetyl-CoA + pyruvate  (mitochondria)
   Genes: CLYBL
   Evidence: PMID 24334609
   Rhea 22613, 22612; KEGG R00237; MetaNetX MNXR96735

Genes: SUCLG1, SUCLG2, SUCLA2, AUH, CLYBL, ACOD1